Oxidative phosphorylation in Saccharomyces cerevisiae S288C
Subsystem of The Consensus Genome-Scale Metabolic Model of Yeast (hongzhonglu/digital_cell_course), a genome-scale metabolic model of Saccharomyces cerevisiae S288C. It holds 13 reactions and 56 genes.

- ADP [mitochondrion] + 3 H+ [cytoplasm] + phosphate [mitochondrion] -> ATP [mitochondrion] + 2 H+ [mitochondrion] + H2O [mitochondrion]. ATP synthase (EC 3.6.3.14), encoded by ATP8 and ATP6 and OLI1 and ATP1 and ATP3 and ATP16 and ATP5 and ATP17 and ATP2 and ATP7 and ATP14 and ATP18 and ATP4 and ATP15 and TIM11 and ATP20 and ATP19. PMID 6223276, 10576729.
- diphosphate + H2O -> H+ + 2 phosphate in the cytoplasm. inorganic diphosphatase (EC 3.6.1.1), encoded by IPP1. PMID 8224193.
- diphosphate + H2O -> H+ + 2 phosphate in the mitochondrion. inorganic diphosphatase (EC 3.6.1.1), encoded by PPA2. PMID 1648084.
- H+ [cytoplasm] + NADH [cytoplasm] + ubiquinone-6 [mitochondrion] -> NAD [cytoplasm] + ubiquinol-6 [mitochondrion]. NADH dehydrogenase, cytosolic/mitochondrial (EC 1.6.5.9), encoded by NDE2 or NDE1. PMID 9733747.
- H+ + NADH + ubiquinone-6 -> NAD + ubiquinol-6 in the mitochondrion. NADH:ubiquinone oxidoreductase (EC 1.6.5.9), encoded by NDI1.
- 2 ATP [cytoplasm] + H2O [cytoplasm] -> 2 ADP [cytoplasm] + H+ [cytoplasm] + polyphosphate [vacuole]. polyphosphate polymerase, c (EC 2.7.4.1), encoded by VTC4. Volatile esters and polyphosphate curation (PR #337)
- H2O + polyphosphate <-> H+ + 2 phosphate in the vacuole. polyphosphate phosphohydrolase, v (EC 3.6.1.10, 3.6.1.11), encoded by PPX1 or PPN1. Volatile esters and polyphosphate curation (PR #337)
- H2O + polyphosphate <-> H+ + 2 phosphate in the mitochondrion. polyphosphate phosphohydrolase, m (EC 3.6.1.10, 3.6.1.11), encoded by PPX1 or PPN1. Volatile esters and polyphosphate curation (PR #337)
- H2O + polyphosphate <-> H+ + 2 phosphate in the nucleus. polyphosphate phosphohydrolase, n (EC 3.6.1.10, 3.6.1.11), encoded by PPX1 or PPN1. Volatile esters and polyphosphate curation (PR #337)
- 2 ferrocytochrome c + hydrogen peroxide -> 2 ferricytochrome c + 2 H2O in the mitochondrion. ferrocytochrome-c:hydrogen-peroxide oxidoreductase (EC 1.11.1.5), encoded by (CYC7 and CCP1) or (CYC1 and CCP1). MetaNetX ID curated (PR #220)
- 2 ferricytochrome c [mitochondrion] + 1.266 H+ [mitochondrion] + ubiquinol-6 [mitochondrion] -> 2 ferrocytochrome c [mitochondrion] + 2.532 H+ [cytoplasm] + ubiquinone-6 [mitochondrion]. ubiquinol:ferricytochrome c reductase (EC 1.10.2.2), encoded by (COB and COR1 and QCR7 and RIP1 and CYC7 and QCR6 and QCR9 and QCR10 and QCR8 and CYT1 and QCR2) or (COB and COR1 and QCR7 and RIP1 and QCR6 and QCR9 and QCR10 and QCR8 and CYC1 and CYT1 and QCR2).
- ferrocytochrome c [mitochondrion] + 1.266 H+ [mitochondrion] + 0.25 oxygen [mitochondrion] -> ferricytochrome c [mitochondrion] + 0.633 H+ [cytoplasm] + 0.5 H2O [mitochondrion]. ferrocytochrome-c:oxygen oxidoreductase (EC 1.9.3.1), encoded by (COX1 and COX2 and COX3 and COX9 and CYC7 and COX4 and COX13 and COX6 and COX5B and COX12 and COX8 and COX7) or (COX1 and COX2 and COX3 and COX9 and CYC7 and COX4 and COX13 and COX6 and COX12 and COX8 and COX7 and COX5A) or (COX1 and COX2 and COX3 and COX9 and COX4 and COX13 and COX6 and COX5B and CYC1 and COX12 and COX8 and COX7) or (COX1 and COX2 and COX3 and COX9 and COX4 and COX13 and COX6 and CYC1 and COX12 and COX8 and COX7 and COX5A) or (COX1 and COX2 and COX3 and COX9 and COX23 and COX20 and COX18 and COX16 and COX11 and COX19). PMID 21964735. MetaNetX ID curated (PR #220)
- 2 ferricytochrome c [mitochondrion] + 2 thiosulfate [cytoplasm] <-> 2 ferrocytochrome c [mitochondrion] + tetrathionate [cytoplasm]. thiosulfate:ferricytochrome-c oxidoreductase (EC 1.8.2.2), no gene assigned. added after the Biolog update (PR #149); R00029;tetrathionate_S Source | MetaNetX ID curated (PR #220) | KEGG ID curated (PR #220) | model.S(2597,3743) curated (PR #222) | model.S(2598,3743) curated (PR #222)